Reactions with no subsystem in Bordetella petrii (strain ATCC BAA-461 / DSM 12804 / CCUG 43448) (part 7 of 7)
Subsystem of Path2Models BMID000000141046, a genome-scale metabolic model of Bordetella petrii (strain ATCC BAA-461 / DSM 12804 / CCUG 43448). It holds 834 reactions and 940 genes.

700. MNXR61699_i, EC 3.2.1.17
   H2O + peptidoglycan ⇌ N-acetyl-D-glucosamine + a peptidoglycan with cleaved N-acetyl-glucosamine  (intracellular)
   Genes: MetaCyc_GJBO_1014_MONOMER

701. MNXR62645_i, EC 3.2.1.52
   H2O + beta-D-GlcpNAc-(1->4)-beta-D-GlcpNAc-(1->4)-beta-D-GlcpNAc ⇌ N-acetyl-D-glucosamine + N,N'-diacetylchitobiose  (intracellular)
   Genes: MetaCyc_GJBO_3299_MONOMER

702. MNXR62355_i, EC 2.4.1.129
   H(+) + a peptidoglycan dimer (tetrapeptide) + Undecaprenyl diphosphate ⇌ 2 N-acetylmuramoyl-L-alanyl-D-isoglutaminyl-N-(β-D-asparaginyl)-L-lysyl-D-alanine-diphosphoundecaprenyl-N-acetylglucosamine  (intracellular)
   Genes: MetaCyc_GJBO_701_MONOMER

703. MNXR63920_i, EC 2.4.1.129
   H(+) + a peptidoglycan dimer (meso-diaminopimelate containing) + Undecaprenyl diphosphate ⇌ 2 N-acetylmuramoyl-L-alanyl-D-glutamyl-meso-2,6-diaminopimelyl-D-alanyl-D-alanine-diphosphoundecaprenyl-N-acetylglucosamine  (intracellular)
   Genes: MetaCyc_GJBO_569_MONOMER or MetaCyc_GJBO_701_MONOMER

704. MNXR24206_i, EC 2.7.7.-
   an insertion sequence element IS30 ⇌ an insertion sequence IS30 with integrated transposon  (intracellular)
   Genes: MetaCyc_GJBO_195_MONOMER or MetaCyc_GJBO_196_MONOMER or MetaCyc_GJBO_198_MONOMER or MetaCyc_GJBO_199_MONOMER or MetaCyc_GJBO_202_MONOMER or MetaCyc_GJBO_203_MONOMER or MetaCyc_GJBO_208_MONOMER or MetaCyc_GJBO_209_MONOMER or MetaCyc_GJBO_212_MONOMER or MetaCyc_GJBO_213_MONOMER or MetaCyc_GJBO_215_MONOMER or MetaCyc_GJBO_216_MONOMER or MetaCyc_GJBO_217_MONOMER or MetaCyc_GJBO_227_MONOMER or MetaCyc_GJBO_228_MONOMER or MetaCyc_GJBO_511_MONOMER or MetaCyc_GJBO_607_MONOMER or MetaCyc_GJBO_608_MONOMER or MetaCyc_GJBO_609_MONOMER or MetaCyc_GJBO_610_MONOMER or MetaCyc_GJBO_656_MONOMER or MetaCyc_GJBO_797_MONOMER or MetaCyc_GJBO_873_MONOMER or MetaCyc_GJBO_874_MONOMER or MetaCyc_GJBO_951_MONOMER or MetaCyc_GJBO_1026_MONOMER or MetaCyc_GJBO_1033_MONOMER or MetaCyc_GJBO_1106_MONOMER or MetaCyc_GJBO_1112_MONOMER or MetaCyc_GJBO_1117_MONOMER or MetaCyc_GJBO_1118_MONOMER or MetaCyc_GJBO_1123_MONOMER or MetaCyc_GJBO_1125_MONOMER or MetaCyc_GJBO_1126_MONOMER or MetaCyc_GJBO_1138_MONOMER or MetaCyc_GJBO_1139_MONOMER or MetaCyc_GJBO_1153_MONOMER or MetaCyc_GJBO_1161_MONOMER or MetaCyc_GJBO_1212_MONOMER or MetaCyc_GJBO_1213_MONOMER or MetaCyc_GJBO_1218_MONOMER or MetaCyc_GJBO_1219_MONOMER or MetaCyc_GJBO_1220_MONOMER or MetaCyc_GJBO_1221_MONOMER or MetaCyc_GJBO_1315_MONOMER or MetaCyc_GJBO_1316_MONOMER or MetaCyc_GJBO_1353_MONOMER or MetaCyc_GJBO_1354_MONOMER or MetaCyc_GJBO_1419_MONOMER or MetaCyc_GJBO_1421_MONOMER or MetaCyc_GJBO_1422_MONOMER or MetaCyc_GJBO_1425_MONOMER or MetaCyc_GJBO_1468_MONOMER or MetaCyc_GJBO_1469_MONOMER or MetaCyc_GJBO_1479_MONOMER or MetaCyc_GJBO_1480_MONOMER or MetaCyc_GJBO_1511_MONOMER or MetaCyc_GJBO_1512_MONOMER or MetaCyc_GJBO_1533_MONOMER or MetaCyc_GJBO_1547_MONOMER or MetaCyc_GJBO_1548_MONOMER or MetaCyc_GJBO_1940_MONOMER or MetaCyc_GJBO_1941_MONOMER or MetaCyc_GJBO_1954_MONOMER or MetaCyc_GJBO_1955_MONOMER or MetaCyc_GJBO_2119_MONOMER or MetaCyc_GJBO_2120_MONOMER or MetaCyc_GJBO_2138_MONOMER or MetaCyc_GJBO_2139_MONOMER or MetaCyc_GJBO_2144_MONOMER or MetaCyc_GJBO_2145_MONOMER or MetaCyc_GJBO_2464_MONOMER or MetaCyc_GJBO_2465_MONOMER or MetaCyc_GJBO_2466_MONOMER or MetaCyc_GJBO_3049_MONOMER or MetaCyc_GJBO_3050_MONOMER or MetaCyc_GJBO_3209_MONOMER or MetaCyc_GJBO_3210_MONOMER or MetaCyc_GJBO_3330_MONOMER or MetaCyc_GJBO_3331_MONOMER or MetaCyc_GJBO_3777_MONOMER or MetaCyc_GJBO_3778_MONOMER or MetaCyc_GJBO_3790_MONOMER or MetaCyc_GJBO_3793_MONOMER or MetaCyc_GJBO_3815_MONOMER or MetaCyc_GJBO_3824_MONOMER or MetaCyc_GJBO_3825_MONOMER or MetaCyc_GJBO_3837_MONOMER or MetaCyc_GJBO_3838_MONOMER or MetaCyc_GJBO_3998_MONOMER or MetaCyc_GJBO_3999_MONOMER or MetaCyc_GJBO_4045_MONOMER or MetaCyc_GJBO_4046_MONOMER or MetaCyc_GJBO_4047_MONOMER or MetaCyc_GJBO_4048_MONOMER or MetaCyc_GJBO_4053_MONOMER or MetaCyc_GJBO_4054_MONOMER or MetaCyc_GJBO_4246_MONOMER or MetaCyc_GJBO_4305_MONOMER or MetaCyc_GJBO_4306_MONOMER or MetaCyc_GJBO_4355_MONOMER or MetaCyc_GJBO_4356_MONOMER or MetaCyc_GJBO_4400_MONOMER or MetaCyc_GJBO_4401_MONOMER or MetaCyc_GJBO_4413_MONOMER or MetaCyc_GJBO_4414_MONOMER or MetaCyc_GJBO_4455_MONOMER or MetaCyc_GJBO_4547_MONOMER or MetaCyc_GJBO_4654_MONOMER or MetaCyc_GJBO_4655_MONOMER or MetaCyc_GJBO_4669_MONOMER or MetaCyc_GJBO_4670_MONOMER or MetaCyc_GJBO_4702_MONOMER or MetaCyc_GJBO_4704_MONOMER or MetaCyc_GJBO_4705_MONOMER or MetaCyc_GJBO_4886_MONOMER or MetaCyc_GJBO_4887_MONOMER or MetaCyc_GJBO_4898_MONOMER

705. MNXR19906_i, EC 3.4.21.88
   cleaved repressor LexA ⇌ repressor LexA  (intracellular)
   Genes: MetaCyc_GJBO_2814_MONOMER

706. MNXR55552_i, EC 2.7.6.5
   H(+) + guanosine 3',5'-bis(diphosphate) + AMP ⇌ ATP + GDP(2-)  (intracellular)
   Genes: MetaCyc_GJBO_1759_MONOMER

707. MNXR63988_i, EC 1.17.4.-
   H2O + dGDP + an oxidized NrdH glutaredoxin-like protein ⇌ GDP(2-) + a reduced NrdH glutaredoxin-like protein  (intracellular)

708. MNXR62119_i, EC 1.17.4.-
   CDP + an oxidized NrdH glutaredoxin-like protein ⇌ H2O + dCDP + a reduced NrdH glutaredoxin-like protein  (intracellular)

709. MNXR63986_i, EC 1.17.4.-
   UDP + a reduced NrdH glutaredoxin-like protein ⇌ H2O + dUDP + an oxidized NrdH glutaredoxin-like protein  (intracellular)

710. MNXR63987_i, EC 1.17.4.-
   H2O + dADP + an oxidized NrdH glutaredoxin-like protein ⇌ ADP + a reduced NrdH glutaredoxin-like protein  (intracellular)

711. MNXR20666_i, EC 3.1.3.48
   H2O + a protein-L-tyrosine phosphate ⇌ a [protein]-L-tyrosine + phosphate  (intracellular)
   Genes: MetaCyc_GJBO_1343_MONOMER or MetaCyc_GJBO_2811_MONOMER

712. MNXR19561_i, EC 2.7.10.1, 2.7.10.2
   H(+) + ADP + a protein-L-tyrosine phosphate ⇌ ATP + a [protein]-L-tyrosine  (intracellular)
   Genes: MetaCyc_GJBO_1039_MONOMER

713. MNXR61895_i, EC 4.2.1.-
   H2O + crotonobetainyl-CoA ⇌ L-carnitinyl-CoA  (intracellular)
   Genes: MetaCyc_GJBO_794_MONOMER

714. MNXR24138_i, EC 4.2.99.18
   a DNA containing a apyrimidinic site ⇌ a damaged DNA pyrimidine  (intracellular)
   Genes: MetaCyc_GJBO_1749_MONOMER

715. MNXR20028_i, EC 4.2.99.18
   a 3'-terminal unsaturated sugar + a 5'-phosphopolynucleotide ⇌ a DNA containing abasic site  (intracellular)
   Genes: MetaCyc_GJBO_1749_MONOMER

716. MNXR63669_i, EC 2.4.1.25
   limit dextrin ⇌ a limit dextrin with short branches  (intracellular)
   Genes: MetaCyc_GJBO_2394_MONOMER

717. MNXR19762_i, EC 3.2.1.33
   beta-D-glucose + a debranched limit dextrin ⇌ a limit dextrin with short branches + H2O  (intracellular)

718. MNXR58824_i, EC 2.7.1.167
   H(+) + D-glycero-beta-D-manno-heptose 1,7-bisphosphate + ADP ⇌ D-glycero-D-manno-heptose 7-phosphate + ATP  (intracellular)
   Genes: MetaCyc_GJBO_1918_MONOMER

719. D-glycero-beta-D-manno-heptose-7-phosphate aldose-ketose-isomerase (MNXR19002_i), EC 5.3.1.28
   sedoheptulose 7-phosphate(2-) ⇌ D-glycero-D-manno-heptose 7-phosphate  (intracellular)
   Genes: MetaCyc_GJBO_441_MONOMER

720. MNXR20038_i, EC 5.3.4.1
   a protein with correct disulfide bonds ⇌ a protein with incorrect disulfide bonds  (intracellular)
   Genes: MetaCyc_GJBO_1514_MONOMER or MetaCyc_GJBO_4410_MONOMER or MetaCyc_GJBO_67_MONOMER or MetaCyc_GJBO_328_MONOMER

721. MNXR63884_i, EC 3.2.1.33
   H2O + limit dextrin ⇌ alpha-maltotetraose + a debranched limit dextrin  (intracellular)
   Genes: MetaCyc_GJBO_2396_MONOMER

722. MNXR37839_i, EC 2.4.1.1
   alpha-D-glucose 1-phosphate(2-) ⇌ a debranched limit dextrin + phosphate  (intracellular)
   Genes: MetaCyc_GJBO_449_MONOMER

723. MNXR23576_i, EC 3.2.1.3
   H2O + a debranched limit dextrin ⇌ beta-D-glucose  (intracellular)
   Genes: MetaCyc_GJBO_392_MONOMER

724. MNXR39730_i, EC 2.4.1.25
   beta-D-glucose + alpha-maltotetraose ⇌ alpha-maltotriose + beta-maltose  (intracellular)
   Genes: MetaCyc_GJBO_2394_MONOMER

725. MNXR39720_i, EC 3.2.1.20
   H2O + alpha-maltotriose ⇌ beta-maltose + alpha-D-glucose  (intracellular)
   Genes: MetaCyc_GJBO_2398_MONOMER

726. MNXR61672_i, EC 3.2.1.1
   starch + H2O ⇌ glucose + beta-maltose  (intracellular)
   Genes: MetaCyc_GJBO_2395_MONOMER or MetaCyc_GJBO_2399_MONOMER

727. MNXR62565_i, EC 3.2.1.-
   starch + H2O ⇌ D-glucopyranose + linear maltodextrin + beta-maltose  (intracellular)
   Genes: MetaCyc_GJBO_2395_MONOMER or MetaCyc_GJBO_2399_MONOMER

728. MNXR61690_i, EC 3.2.1.141
   alpha,alpha-trehalose + linear maltodextrin ⇌ a maltooligosyl-trehalose  (intracellular)
   Genes: MetaCyc_GJBO_2395_MONOMER or MetaCyc_GJBO_2399_MONOMER

729. MNXR61837_i, EC 5.4.99.15
   linear maltodextrin ⇌ a maltooligosyl-trehalose  (intracellular)
   Genes: MetaCyc_GJBO_2393_MONOMER

730. MNXR63227_i, EC 3.2.1.68
   H2O + glycogen ⇌ linear maltodextrin  (intracellular)
   Genes: MetaCyc_GJBO_2396_MONOMER

731. 1,4-alpha-D-Glucan:orthophosphate alpha-D-glucosyltransferase (MNXR59286_i), EC 2.4.1.1
   linear maltodextrin + phosphate ⇌ linear maltodextrin + alpha-D-glucose 1-phosphate(2-)  (intracellular)
   Genes: MetaCyc_GJBO_449_MONOMER

732. MNXR37313_i
   beta-D-glucose 1-phosphate(2-) ⇌ alpha-D-glucose 1-phosphate(2-)  (intracellular)

733. MNXR63885_i, EC 2.4.1.1
   phosphate + alpha-D-glucose ⇌ alpha-D-glucose 1-phosphate(2-) + alpha-D-glucose  (intracellular)
   Genes: MetaCyc_GJBO_449_MONOMER

734. MNXR61734_i, EC 3.2.1.1, 3.2.1.98
   H2O + alpha-D-glucose ⇌ alpha-maltohexaose + alpha-D-glucose  (intracellular)
   Genes: MetaCyc_GJBO_2395_MONOMER or MetaCyc_GJBO_2399_MONOMER

735. MNXR61869_i, EC 3.2.1.1
   H2O + alpha-D-glucose ⇌ alpha-maltopentaose + alpha-D-glucose  (intracellular)
   Genes: MetaCyc_GJBO_2395_MONOMER or MetaCyc_GJBO_2399_MONOMER

736. MNXR61972_i, EC 2.4.1.21
   ADP + alpha-D-glucose ⇌ ADP-D-glucose + alpha-D-glucose  (intracellular)
   Genes: MetaCyc_GJBO_2400_MONOMER

737. MNXR61970_i, EC 2.4.1.18
   alpha-D-glucose ⇌ glycogen  (intracellular)
   Genes: MetaCyc_GJBO_2397_MONOMER

738. MNXR22897_i, EC 2.4.1.18
   glycogen ⇌ a glucosylated glycogenin  (intracellular)

739. MNXR37145_i, EC 2.4.1.1
   alpha-maltotetraose + alpha-D-glucose 1-phosphate(2-) ⇌ glycogen + phosphate  (intracellular)
   Genes: MetaCyc_GJBO_449_MONOMER

740. MNXR61973_i, EC 2.4.1.1
   limit dextrin + alpha-D-glucose 1-phosphate(2-) ⇌ glycogen + phosphate  (intracellular)
   Genes: MetaCyc_GJBO_449_MONOMER

741. MNXR19760_i, EC 3.2.1.3
   H2O + glycogen ⇌ beta-D-glucose + glycogen  (intracellular)
   Genes: MetaCyc_GJBO_392_MONOMER

742. MNXR63373_i, EC 2.4.1.18
   alpha-D-glucose ⇌ starch  (intracellular)
   Genes: MetaCyc_GJBO_2397_MONOMER

743. MNXR22478_i, EC 3.2.1.1
   starch + H2O ⇌ a large-branched glucan  (intracellular)
   Genes: MetaCyc_GJBO_2395_MONOMER or MetaCyc_GJBO_2399_MONOMER

744. MNXR39737_i, EC 2.4.1.1
   alpha-maltotriose + alpha-D-glucose 1-phosphate(2-) ⇌ alpha-maltotetraose + phosphate  (intracellular)
   Genes: MetaCyc_GJBO_449_MONOMER

745. MNXR37560_i, EC 2.4.1.1
   a linear malto-oligosaccharide + phosphate ⇌ a linear malto-oligosaccharide + alpha-D-glucose 1-phosphate(2-)  (intracellular)
   Genes: MetaCyc_GJBO_449_MONOMER

746. MNXR37629_i, EC 2.4.1.1
   a long-linear glucan + phosphate ⇌ a long-linear glucan + alpha-D-glucose 1-phosphate(2-)  (intracellular)
   Genes: MetaCyc_GJBO_449_MONOMER

747. MNXR22480_i, EC 3.2.1.1
   H2O + a long-linear glucan ⇌ a short glucan  (intracellular)
   Genes: MetaCyc_GJBO_2395_MONOMER or MetaCyc_GJBO_2399_MONOMER

748. MNXR24216_i, EC 3.2.2.20
   3-methyladenine + a DNA containing a purinic site ⇌ a DNA with alkylated adenine + H2O  (intracellular)
   Genes: MetaCyc_GJBO_745_MONOMER or MetaCyc_GJBO_4719_MONOMER

749. 1,8-Diazacyclotetradecane-2,9-dione lactamhydrolase (MNXR6733_i), EC 3.5.2.12
   H2O + 1,8-diazacyclotetradecane-2,9-dione ⇌ N-(6-aminohexanoyl)-6-aminohexanoic acid zwitterion  (intracellular)
   Genes: MetaCyc_GJBO_4709_MONOMER

750. benzoyl-CoA:benzyl alcohol O-benzoyltransferase (MNXR9281_i), EC 2.3.1.196
   CoA + benzyl benzoate ⇌ benzoyl-CoA + benzyl alcohol  (intracellular)

751. MNXR9766_i, EC 3.1.2.23
   H2O + benzoyl-CoA ⇌ H(+) + CoA + benzoate  (intracellular)

752. MNXR21353_i
   H2O + benzyl benzoate ⇌ H(+) + benzoate + benzyl alcohol  (intracellular)

753. MNXR61823_i, EC 3.7.1.8
   H(+) + benzoate + 2-Hydroxy-2,4-pentadienoate ⇌ 2,6-dioxo-6-phenylhexa-3-enoate + H2O  (intracellular)
   Genes: MetaCyc_GJBO_3794_MONOMER

754. MNXR62925_i
   2,6-dioxo-6-phenylhexa-3-enoate ⇌ 2,6-Dioxo-6-phenylhexa-3-enoate  (intracellular)

755. MNXR22022_i, EC 3.1.1.1
   H2O + benzyl-6-hydroxy-2-cyclohexene-on-oyl ⇌ H(+) + benzyl alcohol + 6-hydroxy-2-cyclohexen-one-carboxylate  (intracellular)
   Genes: MetaCyc_GJBO_593_MONOMER

756. MNXR22021_i, EC 3.1.1.1
   H2O + salicyl-6-hydroxy-2-cyclohexene-on-oyl ⇌ H(+) + salicyl alcohol + 6-hydroxy-2-cyclohexen-one-carboxylate  (intracellular)
   Genes: MetaCyc_GJBO_593_MONOMER

757. MNXR8754_i, EC 5.1.3.3, 5.1.3.-
   beta-D-galactose ⇌ alpha-D-galactose  (intracellular)

758. MNXR20373_i, EC 2.7.1.6
   H(+) + alpha-D-galactose 1-phosphate(2-) + ADP ⇌ ATP + alpha-D-galactose  (intracellular)

759. RXN-14026
   CMP + H2O ⇌ cytidine + phosphate  (intracellular)

760. MNXR49336_i, EC 5.2.1.8
   peptidylproline (ω = 180) ⇌ peptidylproline (ω = 0)  (intracellular)
   Genes: MetaCyc_GJBO_1731_MONOMER or MetaCyc_GJBO_5068_MONOMER or MetaCyc_GJBO_772_MONOMER or MetaCyc_GJBO_2247_MONOMER or MetaCyc_GJBO_2824_MONOMER or MetaCyc_GJBO_3190_MONOMER or MetaCyc_GJBO_3503_MONOMER or MetaCyc_GJBO_3882_MONOMER or MetaCyc_GJBO_4526_MONOMER

761. MNXR20632_i, EC 2.7.11.5
   a phosphorylated isocitrate dehydrogenase + ADP ⇌ an isocitrate dehydrogenase + ATP  (intracellular)
   Genes: MetaCyc_GJBO_58_MONOMER

762. MNXR24190_i, EC 6.5.1.-
   a 3' half-tRNA molecule with a hydroxyl on its 5' end ⇌ a ligated tRNA  (intracellular)
   Genes: MetaCyc_GJBO_4579_MONOMER

763. MNXR63326_i
   H2O + 1D-myo-inositol (2) monophosphate ⇌ myo-inositol + phosphate  (intracellular)

764. MNXR37344_i, EC 3.1.3.25
   H2O + myo-inositol monophosphate ⇌ myo-inositol + phosphate  (intracellular)
   Genes: MetaCyc_GJBO_3507_MONOMER

765. MNXR58022_i, EC 3.1.3.25
   H2O + 1D-myo-inositol 6-phosphate(2-) ⇌ myo-inositol + phosphate  (intracellular)

766. MNXR62244_i, EC 3.1.3.25
   myo-inositol + phosphate ⇌ 1D-myo-inositol (5)-monophosphate + H2O  (intracellular)

767. MNXR63918_i, EC 3.1.2.-
   H2O + 3-trans,5-cis-tetradecadienoyl-CoA ⇌ H(+) + CoA + 3-trans,5-cis-tetradecadienoate  (intracellular)
   Genes: MetaCyc_GJBO_2248_MONOMER

768. MNXR63871_i
   ADP + single-stranded DNA + phosphate ⇌ a supercoiled duplex DNA + ATP  (intracellular)
   Genes: MetaCyc_GJBO_223_MONOMER or MetaCyc_GJBO_350_MONOMER or MetaCyc_GJBO_1104_MONOMER or MetaCyc_GJBO_1398_MONOMER or MetaCyc_GJBO_1527_MONOMER or MetaCyc_GJBO_2318_MONOMER or MetaCyc_GJBO_3087_MONOMER or MetaCyc_GJBO_3447_MONOMER or MetaCyc_GJBO_3607_MONOMER or MetaCyc_GJBO_4318_MONOMER

769. MNXR24194_i, EC 5.99.1.-
   a DNA segment ⇌ a DNA segment in reverse orientation  (intracellular)
   Genes: MetaCyc_GJBO_1052_MONOMER or MetaCyc_GJBO_1053_MONOMER or MetaCyc_GJBO_1319_MONOMER or MetaCyc_GJBO_1320_MONOMER or MetaCyc_GJBO_1321_MONOMER or MetaCyc_GJBO_1466_MONOMER or MetaCyc_GJBO_1467_MONOMER or MetaCyc_GJBO_1470_MONOMER or MetaCyc_GJBO_1516_MONOMER or MetaCyc_GJBO_1517_MONOMER or MetaCyc_GJBO_1518_MONOMER or MetaCyc_GJBO_2082_MONOMER

770. MNXR63873_i, EC 2.7.7.-
   single-stranded DNA ⇌ a short RNA Segment  (intracellular)
   Genes: MetaCyc_GJBO_2059_MONOMER

771. MNXR63919_i
   3-trans,5-cis-tetradecadienoyl-CoA ⇌ 2-trans,5-cis-tetradecadienoyl-CoA  (intracellular)

772. MNXR24269_i
   H2O + 2-trans,5-cis-tetradecadienoyl-CoA ⇌ 3-hydroxy-5-cis-tetradecenoyl-CoA  (intracellular)
   Genes: MetaCyc_GJBO_30_MONOMER or MetaCyc_GJBO_270_MONOMER or MetaCyc_GJBO_364_MONOMER or MetaCyc_GJBO_376_MONOMER or MetaCyc_GJBO_554_MONOMER or MetaCyc_GJBO_1172_MONOMER or MetaCyc_GJBO_1173_MONOMER or MetaCyc_GJBO_1226_MONOMER or MetaCyc_GJBO_1245_MONOMER or MetaCyc_GJBO_3326_MONOMER or MetaCyc_GJBO_3480_MONOMER or MetaCyc_GJBO_3734_MONOMER or MetaCyc_GJBO_4223_MONOMER

773. MNXR62584_i, EC 1.3.8.-
   5-chlorohydroxyquinol + FAD ⇌ 5-chlorohydroxyquinone + FADH2  (intracellular)

774. MNXR19964_i, EC 3.5.1.98
   N(6)-acetyl-L-lysine zwitterion + a deacetylated histone ⇌ an acetylated histone  (intracellular)
   Genes: MetaCyc_GJBO_1923_MONOMER

775. MNXR24217_i, EC 3.2.1.-
   a peptidoglycan polymer ⇌ a peptidoglycan polymer with GlcNAc end + a peptidoglycan polymer with 1,6-anhydromuropeptide end  (intracellular)
   Genes: MetaCyc_GJBO_633_MONOMER or MetaCyc_GJBO_1922_MONOMER

776. MNXR49055_i, EC 3.1.6.13
   H2O + [heparan-sulfate]-2-O-sulfo-α-L-iduronate ⇌ H(+) + sulfate + [heparan-sulfate]-α-L-iduronate  (intracellular)
   Genes: MetaCyc_GJBO_3464_MONOMER

777. MNXR52185_i, EC 3.1.6.13
   H2O + [dermatan-sulfate]-2-O-sulfo-α-L-iduronate ⇌ 2 H(+) + [dermatan]-α-L-iduronate + sulfate  (intracellular)
   Genes: MetaCyc_GJBO_3464_MONOMER

778. Aliphatic amide hydro-lyase (MNXR35772_i), EC 4.2.1.84
   H2O + a nitrile ⇌ fatty amide  (intracellular)
   Genes: MetaCyc_GJBO_1431_MONOMER or MetaCyc_GJBO_1432_MONOMER

779. MNXR24134_i
   selenophosphate + tRNA containing 5-methylaminomethyl-2-thiouridylate ⇌ tRNA containing 5-methylaminomethyl-2-selenouridine + unknown  (intracellular)
   Genes: MetaCyc_GJBO_3947_MONOMER

780. MNXR2850_i, EC 5.3.1.12
   D-galacturonate ⇌ D-tagaturonate  (intracellular)

781. MNXR20792_i
   (S)-4,5-dihydroxypentane-2,3-dione ⇌ (2S,4S)-2-methyl-2,4-dihydroxydihydrofuran-3-one  (intracellular)

782. MNXR20794_i
   H2O + (2S,4S)-2-methyl-2,4-dihydroxydihydrofuran-3-one ⇌ (2S,4S)-2-methyl-2,3,3,4-tetrahydroxytetrahydrofuran  (intracellular)

783. MNXR62124_i
   (S)-4,5-dihydroxypentane-2,3-dione ⇌ (2R,4S)-2-methyl-2,4-dihydroxydihydrofuran-3-one  (intracellular)

784. MNXR62125_i
   H2O + (2R,4S)-2-methyl-2,4-dihydroxydihydrofuran-3-one ⇌ (2R,4S)-2-methyltetrahydrofuran-2,3,3,4-tetrol  (intracellular)

785. MNXR63002_i
   2-Hydroxy-2,4-pentadienoate ⇌ (3Z)-2-oxopent-3-enoate  (intracellular)

786. MNXR56429_i, EC 3.1.3.3
   H(+) + serine zwitterion + phosphate ⇌ H(+) + O-phosphonatooxyserine(2-) + H2O  (intracellular)
   Genes: MetaCyc_GJBO_1389_MONOMER

787. MNXR22398_i
   2,3-diketogulonate ⇌ 2-carboxy-L-xylonolactone  (intracellular)

788. MNXR22399_i
   H2O + 2-carboxy-L-xylonolactone ⇌ H(+) + 2-carboxy-L-threo-pentonate  (intracellular)

789. MNXR22400_i
   cyclic- 3,4-O-oxalyl-L-threonate ⇌ cyclic-2,3-O-oxalyl-L-threonate  (intracellular)

790. Glycerophosphodiester glycerophosphohydrolase (MNXR59196_i), EC 3.1.4.46
   H2O + glycerol 1-phosphodiester ⇌ H(+) + sn-glycerol 3-phosphate(2-) + a primary alcohol  (intracellular)
   Genes: MetaCyc_GJBO_2246_MONOMER

791. phosphate-monoester phosphohydrolase (MNXR56440_i), EC 3.1.3.1, 3.1.3.2
   a primary alcohol + phosphate ⇌ phosphate monoester (0) + H2O  (intracellular)
   Genes: MetaCyc_GJBO_2576_MONOMER

792. RXN-13805
   hexadecanedioyl-CoA: C37H60N7O19P3S + sn-glycerol 3-phosphate(2-) ⇌ CoA + 1-C16:0-DCA-2-LPA: C19H35O9P  (intracellular)
   Genes: MetaCyc_GJBO_1776_MONOMER or MetaCyc_GJBO_2577_MONOMER

793. MNXR63856_i
   sn-glycerol 1-phosphate(2-) + a diacylglycerol prolipoprotein ⇌ a prolipoprotein + sn-glycerol 3-phosphate(2-)  (intracellular)
   Genes: MetaCyc_GJBO_680_MONOMER

794. MNXR61799_i, EC 3.4.23.36
   a prolipoprotein + H2O ⇌ a cleaved lipoprotein signal peptide + lipoprotein  (intracellular)
   Genes: MetaCyc_GJBO_2848_MONOMER

795. MNXR37961_i, EC 2.4.-.-
   H(+) + ADP + lipid A-core ⇌ ADP-L-glycero-beta-D-manno-heptose + galactosyl-(glucosyl)3-(heptosyl)3-Kdo2-lipid A-bisphosphate  (intracellular)

796. MNXR63881_i, EC 2.4.1.58
   H(+) + UDP + galactosyl-(glucosyl)3-(heptosyl)3-Kdo2-lipid A-bisphosphate ⇌ UDP-D-glucose(2-) + galactosyl-(glucosyl)2-(heptosyl)3-Kdo2-lipid A-bisphosphate  (intracellular)

797. MNXR63880_i, EC 2.4.1.73
   H(+) + UDP + galactosyl-(glucosyl)2-(heptosyl)3-Kdo2-lipid A-bisphosphate ⇌ UDP-D-glucose(2-) + galactosyl-glucosyl-(heptosyl)3-Kdo2-lipid A-bisphosphate  (intracellular)

798. MNXR63879_i, EC 2.4.1.44
   H(+) + UDP + galactosyl-glucosyl-(heptosyl)3-Kdo2-lipid A-bisphosphate ⇌ UDP-alpha-D-galactose + glucosyl-(heptosyl)3-Kdo2-lipid A-bisphosphate  (intracellular)

799. MNXR37957_i, EC 2.7.1.-
   H(+) + ADP + glucosyl-(heptosyl)3-Kdo2-lipid A-bisphosphate ⇌ ATP + glucosyl-(heptosyl)3-Kdo2-lipid A-phosphate  (intracellular)

800. MNXR37956_i, EC 2.4.-.-
   H(+) + ADP + glucosyl-(heptosyl)3-Kdo2-lipid A-phosphate ⇌ ADP-L-glycero-beta-D-manno-heptose + glucosyl-(heptosyl)2-Kdo2-lipid A-phosphate  (intracellular)

801. MNXR37955_i, EC 2.7.1.-
   H(+) + ADP + glucosyl-(heptosyl)2-Kdo2-lipid A-phosphate ⇌ ATP + glucosyl-(heptosyl)2-Kdo2-lipid A  (intracellular)

802. MNXR63878_i, EC 2.4.1.-
   H(+) + UDP + glucosyl-(heptosyl)2-Kdo2-lipid A ⇌ UDP-D-glucose(2-) + (heptosyl)2-Kdo2-lipid A  (intracellular)

803. MNXR37951_i, EC 2.-.-.-
   H(+) + ADP + (heptosyl)2-Kdo2-lipid A ⇌ ADP-L-glycero-beta-D-manno-heptose + heptosyl-Kdo2-lipid A  (intracellular)
   Genes: MetaCyc_GJBO_3141_MONOMER or MetaCyc_GJBO_3150_MONOMER

804. MNXR37953_i, EC 2.4.-.-
   2 H(+) + ADP-L-glycero-beta-D-manno-heptose + Kdo2-lipid A(6-) ⇌ ADP + heptosyl-Kdo2-lipid A  (intracellular)
   Genes: MetaCyc_GJBO_4884_MONOMER

805. MNXR62415_i, EC 3.2.1.52
   H2O + an N-acetyl-D-galactosalaminyl-[glycoprotein] ⇌ Polysaccharide + N-acetyl-beta-D-galactosamine  (intracellular)
   Genes: MetaCyc_GJBO_3299_MONOMER

806. MNXR61712_i, EC 3.2.1.52
   an N-acetyl-β-D-hexosaminide + H2O ⇌ an N-acetyl-β-D-hexosamine + A  (intracellular)
   Genes: MetaCyc_GJBO_3299_MONOMER

807. MNXR19655_i, EC 3.1.22.4
   DNA combined with exogenous DNA to form a recombinational junction ⇌ resolution of recombinational junction formation of two intact strands  (intracellular)
   Genes: MetaCyc_GJBO_916_MONOMER

808. MNXR20037_i, EC 5.3.3.14
   a cis-Δ3-decenoyl-[acp] ⇌ a trans-Δ2-decenoyl-[acp]  (intracellular)

809. MNXR24195_i, EC 1.-.-.-
   2 H(+) + N-ethylmaleimide ⇌ N-ethylsuccinimide  (intracellular)
   Genes: MetaCyc_GJBO_3476_MONOMER

810. MNXR61487_i, EC 2.1.1.63
   a DNA containing 6-O-methylguanine + peptidyl-cysteine ⇌ DNA (without 6-O-methylguanine) + a protein-S-methyl-L-cysteine  (intracellular)
   Genes: MetaCyc_GJBO_444_MONOMER or MetaCyc_GJBO_5060_MONOMER

811. beta-Lactamhydrolase (MNXR37040_i), EC 3.5.2.6
   beta-lactam + H2O ⇌ a substituted β-amino acid  (intracellular)
   Genes: MetaCyc_GJBO_3924_MONOMER or MetaCyc_GJBO_4070_MONOMER

812. MNXR24139_i, EC 3.2.2.23
   an AP(apurinic or apyrimidinic) site created by glycosylic bond cleavage ⇌ a damaged DNA (purine or pyrimidine)  (intracellular)
   Genes: MetaCyc_GJBO_4069_MONOMER

813. MNXR62606_i, EC 3.1.1.29
   H2O + Asn-tRNA(Asn) ⇌ 2 H(+) + L-asparagine zwitterion + tRNA(Asn)  (intracellular)
   Genes: MetaCyc_GJBO_4062_MONOMER

814. MNXR62919_i, EC 3.1.3.27
   H2O + phosphatidylglycerophosphate (1-octadecenoyl(9Z), 2-palmitoyl) ⇌ phosphate + 1-18:1-2-16:0-phosphatidylglycerol  (intracellular)
   Genes: MetaCyc_GJBO_4014_MONOMER

815. ATP:1,6-anhydro-N-acetylmuramate 6-phosphotransferase (MNXR726_i), EC 2.7.1.170
   H2O + 1,6-anhydro-N-acetyl-beta-muramate + ATP ⇌ H(+) + N-acetyl-beta-muramate 6-phosphate + ADP  (intracellular)
   Genes: MetaCyc_GJBO_613_MONOMER

816. (S)-4-Hydroxymandelate racemase (MNXR15580_i), EC 5.1.2.2
   (S)-4-hydroxymandelate ⇌ (R)-4-hydroxymandelate  (intracellular)
   Genes: MetaCyc_GJBO_3336_MONOMER

817. RXN-13908
   10-formyltetrahydrofolate-4a-carbinolamine: C20H21N7O8 ⇌ q-10-formyldihydrofolate: C20H19N7O7 + H2O  (intracellular)
   Genes: MetaCyc_GJBO_767_MONOMER

818. MNXR56026_i, EC 6.3.2.-
   H(+) + UDP-N-acetylmuramoyl-L-alanyl-D-gamma-glutamyl-meso-2,6-diaminoheptanedioate(4-) + ADP + phosphate ⇌ ATP + UDP-N-acetyl-alpha-D-muramate + L-Ala-D-Glu-meso-A2pm  (intracellular)
   Genes: MetaCyc_GJBO_574_MONOMER

819. MNXR61477_i, EC 3.8.1.10, 3.8.1.2
   H2O + an (S)-2-haloacid ⇌ (R)-2-hydroxyacid + halide  (intracellular)
   Genes: MetaCyc_GJBO_4074_MONOMER or MetaCyc_GJBO_4796_MONOMER or MetaCyc_GJBO_3278_MONOMER or MetaCyc_GJBO_4975_MONOMER

820. MNXR37147_i, EC 3.8.1.3
   glycolate + halide ⇌ a haloacetate + H2O  (intracellular)
   Genes: MetaCyc_GJBO_4843_MONOMER

821. MNXR61838_i, EC 5.99.1.3
   ATP + double-stranded DNA ⇌ a negatively supercoiled DNA + ADP + phosphate  (intracellular)
   Genes: MetaCyc_GJBO_3_MONOMER or MetaCyc_GJBO_1907_MONOMER

822. MNXR20040_i, EC 5.99.1.2
   a negatively supercoiled DNA ⇌ a relaxed DNA  (intracellular)
   Genes: MetaCyc_GJBO_34_MONOMER or MetaCyc_GJBO_1997_MONOMER or MetaCyc_GJBO_1998_MONOMER or MetaCyc_GJBO_1049_MONOMER or MetaCyc_GJBO_1464_MONOMER or MetaCyc_GJBO_4369_MONOMER

823. MNXR61645_i, EC 3.1.21.1
   double-stranded DNA ⇌ a 5' phosphodinucleotide + a 5'-phosphooligonucleotide  (intracellular)
   Genes: MetaCyc_GJBO_3252_MONOMER

824. MNXR12826_i, EC 3.4.17.11
   H2O + folate ⇌ 4-\{[(2-amino-4-hydroxypteridin-6-yl)methyl]amino\}benzoate + glutamate(1-)  (intracellular)
   Genes: MetaCyc_GJBO_352_MONOMER or MetaCyc_GJBO_1893_MONOMER

825. MNXR24324_i, EC 3.1.13.1
   AMP + RNase II substrate with no poly-A tail ⇌ RNase II poly-A substrate mRNA  (intracellular)
   Genes: MetaCyc_GJBO_3077_MONOMER or MetaCyc_GJBO_3147_MONOMER

826. R02857 (MNXR9911_i), EC 3.8.1.3
   H(+) + glycolate + fluoride ⇌ fluoroacetate + H2O  (intracellular)
   Genes: MetaCyc_GJBO_4843_MONOMER

827. MNXR61951_i, EC 2.4.1.-
   H(+) + dTDP + alpha-D-FucNAc4-(1->4)-beta-D-ManNAcA-(1->4)-D-GlcNAc-undecaprenyl diphosphate ⇌ beta-D-ManNAcA-(1->4)-alpha-D-GlcNAc-1-diphospho-ditrans,octacis-undecaprenol + dTDP-4-acetamido-4,6-dideoxy-D-galactose  (intracellular)

828. MNXR2316_i, EC 6.3.3.2
   (6R)-5,10-methenyltetrahydrofolate + ADP + phosphate ⇌ (6S)-5-formyltetrahydrofolate(2-) + ATP  (intracellular)
   Genes: MetaCyc_GJBO_4827_MONOMER

829. MNXR20475_i, EC 2.7.1.95
   H(+) + a kanamycin-3-phosphate + ADP ⇌ kanamycins + ATP  (intracellular)
   Genes: MetaCyc_GJBO_44_MONOMER

830. BIOMASS_REACTION
   glycine + L-tyrosine zwitterion + L-aspartate(1-) + L-lysinium(1+) + L-threonine zwitterion + L-isoleucine zwitterion + L-leucine zwitterion + L-valine zwitterion + L-argininium(1+) + L-asparagine zwitterion + glutamate(1-) + L-glutamine zwitterion + L-proline + L-histidine zwitterion + L-alanine zwitterion + L-serine + L-cysteine zwitterion + L-methionine zwitterion + L-phenylalanine + L-tryptophan zwitterion + AMP + GMP(3-) + CMP + UMP(2-) + dAMP + dGMP(2-) + dCMP(2-) + dTMP + glycogen + ATP → ADP + phosphate + biomass  (biomass)

831. MNXR19827_i, EC 3.4.11.-, 3.4.11.2, 3.4.21.-
   polypeptide ⇌ 2 polypeptide  (intracellular)
   Genes: MetaCyc_GJBO_2775_MONOMER or MetaCyc_GJBO_1785_MONOMER

832. MNXR20651_i, EC 2.7.4.1
   ATP + long chain polyphosphate ⇌ long chain polyphosphate + ADP  (intracellular)
   Genes: MetaCyc_GJBO_3579_MONOMER

833. MNXR15570_i, EC 5.3.3.-
   2-oxohept-3-enedioate ⇌ 2-oxohept-3-enedioate  (intracellular)
   Genes: MetaCyc_GJBO_1445_MONOMER or MetaCyc_GJBO_4003_MONOMER

834. MNXR22554_i, EC 3.5.3.1
   H(+) + urea + L-canaline ⇌ L-canavanine + H2O  (intracellular)
   Genes: MetaCyc_GJBO_2363_MONOMER